Folate Biosynthesis in Shigella dysenteriae M131649
Subsystem of Shigella dysenteriae M131649 SEED model (ModelSEED/ProjectNotebooks), a genome-scale metabolic model of Shigella dysenteriae M131649. It holds 18 reactions and 14 genes.

reaction | equation | compartment | EC | gene rule | PMID
rxn02504: 2-Amino-4-hydroxy-6-(D-erythro-1,2,3-trihydroxypropyl)-7,8- | Dihydroneopterin <=> Glycolaldehyde + 6-hydroxymethyl dihydropterin | cytosol | 4.1.2.25 | peg.4269 | -
rxn02503: ATP:2-amino-4-hydroxy-6-hydroxymethyl-7,8-dihydropteridine | ATP + 6-hydroxymethyl dihydropterin <=> AMP + 2-Amino-4-hydroxy-6-hydroxymethyl-7-8-dihydropteridinediphosphate | cytosol | 2.7.6.3 | peg.280 | -
rxn02201: 2-Amino-4-hydroxy-6-hydroxymethyl-7,8-dihydropteridine- | ABEE + 2-Amino-4-hydroxy-6-hydroxymethyl-7-8-dihydropteridinediphosphate => PPi + Dihydropteroate | cytosol | 2.5.1.15 | peg.1457 or peg.1635 | -
rxn02200: 2-Amino-4-hydroxy-6-hydroxymethyl-7,8-dihydropteridine:4- | ABEE + 6-hydroxymethyl dihydropterin <=> H2O + Dihydropteroate | cytosol | 2.5.1.15 | peg.1457 or peg.1635 | -
rxn01603: 7,8-dihydropteroate:L-glutamate ligase (ADP-forming) | ATP + L-Glutamate + Dihydropteroate => ADP + Phosphate + H+ + Dihydrofolate | cytosol | 6.3.2.12 | peg.475 | -
rxn00686: 5,6,7,8-Tetrahydrofolate:NADP+ oxidoreductase | NADP + Tetrahydrofolate <=> NADPH + H+ + Dihydrofolate | cytosol | 1.5.1.3 | peg.1756 or peg.5268 | -
rxn01602: Dihydrofolate:NADP+ oxidoreductase | NADP + Dihydrofolate <=> NADPH + H+ + Folate | cytosol | 1.5.1.3 | peg.1756 or peg.5268 | -
rxn01351: 2'-Deoxyguanosine 5'-triphosphate pyrophosphohydrolase | H2O + dGTP => PPi + dGMP | cytosol | 3.6.1.19 | peg.75 | -
rxn00692: 5,10-Methylenetetrahydrofolate:glycine hydroxymethyltransferase | H2O + Glycine + 5-10-Methylenetetrahydrofolate <=> L-Serine + Tetrahydrofolate | cytosol | 2.1.2.1 | peg.3523 | -
rxn00689: Tetrahydrofolate:L-glutamate gamma-ligase (ADP-forming) | ATP + L-Glutamate + Tetrahydrofolate => ADP + Phosphate + H+ + THF-L-glutamate | cytosol | 6.3.2.17 | peg.475 | -
rxn01962: XTP pyrophosphohydrolase | H2O + XTP => PPi + XMP | cytosol | 3.6.1.19 | peg.75 | -
rxn00907: 5,10-methylenetetrahydrofolate:NADP+ oxidoreductase | NADP + 5-10-Methylenetetrahydrofolate <=> NADPH + 5-10-Methenyltetrahydrofolate | cytosol | 1.5.1.5 | peg.4602 | -
rxn01257: chorismate:L-glutamine aminotransferase | L-Glutamine + Chorismate <=> L-Glutamate + ADC | cytosol | 2.6.1.85 | peg.2403 or peg.4334 or peg.4751 | -
rxn03841: 4-amino-4-deoxychorismate pyruvate-lyase | ADC => Pyruvate + H+ + ABEE | cytosol | 4.1.3.38 | peg.3916 | -
rxn02518: 2'-Deoxyinosine-5'-triphosphate pyrophosphohydrolase | H2O + dITP => PPi + dIMP | cytosol | 3.6.1.19 | peg.75 | -
rxn00463: Uridine triphosphate pyrophosphohydrolase | H2O + UTP => PPi + UMP | cytosol | 3.6.1.8 | peg.75 | -
rxn00301: Guanosine 5'-triphosphate pyrophosphohydrolase | H2O + GTP => PPi + GMP | cytosol | 3.6.1.8 | peg.75 | -
rxn00514: Inosine 5'-triphosphate pyrophosphohydrolase | H2O + ITP => PPi + IMP | cytosol | 3.6.1.8 | peg.75 | -

Genes: peg.1457, peg.1635, peg.3916, peg.4269, peg.75, peg.3523, peg.4602, peg.475, peg.280, peg.2403, peg.4334, peg.4751, peg.1756, peg.5268